Pathway: beta-Alanine metabolism - Halobacterium sp. BOL4-2
KEGG pathway habo00410
Organism: Halobacterium sp. BOL4-2 (Prokaryotes > Archaea > Methanobacteriota > Halobacterium)
Genes are placed on KEGG's reference pathway by orthology. The organism may not use every step.
Only part of this genome's gene assignments is listed here.
Class: Metabolism > Metabolism of other amino acids

Reactions:
- beta-Alanine <=> 3-Oxopropanoate. beta-Alanine + 2-Oxoglutarate <=> 3-Oxopropanoate + L-Glutamate (R00908, EC 2.6.1.19). Catalysed by 4-aminobutyrate aminotransferase: JRZ79_05940.
- beta-Alanine => D-4'-Phosphopantothenate. ATP + (R)-4-Phosphopantoate + beta-Alanine <=> AMP + Diphosphate + D-4'-Phosphopantothenate (R09379, EC 6.3.2.36). Catalysed by 4-phosphopantoate---beta-alanine ligase: JRZ79_00925.
- L-Aspartate => beta-Alanine. L-Aspartate <=> beta-Alanine + CO2 (R00489, EC 4.1.1.11). Catalysed by tyrosine decarboxylase / aspartate 1-decarboxylase: mfnA (JRZ79_01215).
- 3-Aminopropanal => beta-Alanine. 3-Aminopropanal + NAD+ + H2O <=> beta-Alanine + NADH + H+ (R00904, EC 1.2.1.3). Catalysed by aldehyde dehydrogenase (NAD+): JRZ79_02965, JRZ79_09895.
- 4-Aminobutyraldehyde => 4-Aminobutanoate. 4-Aminobutyraldehyde + NAD+ + H2O <=> 4-Aminobutanoate + NADH + H+ (R02549, EC 1.2.1.3). Catalysed by aldehyde dehydrogenase (NAD+): JRZ79_02965, JRZ79_09895.
